Glycine and Serine Metabolism in Escherichia coli str. K-12 substr. MG1655
Subsystem of eco_cellfree (igem2016-uoft-drylab/gol_FBA), a genome-scale metabolic model of Escherichia coli str. K-12 substr. MG1655. It holds 13 reactions and 14 genes.

1. D-serine dehydrogenase
   D-Serine + Nicotinamide adenine dinucleotide phosphate <=> 2-Aminomalonate semialdehyde + Nicotinamide adenine dinucleotide phosphate - reduced + H+  (all)
   Genes: ydfG

2. L-serine dehydrogenase, EC 1.1.1.276
   Nicotinamide adenine dinucleotide phosphate + L-Serine <=> 2-Aminomalonate semialdehyde + Nicotinamide adenine dinucleotide phosphate - reduced + H+  (all)
   Genes: ydfG

3. glycerate kinase, EC 2.7.1.31
   ATP + (R)-Glycerate => ADP + H+ + D-Glycerate 2-phosphate  (all)
   Genes: garK

4. N-methyltryptophan oxidase, EC 1.5.3.2
   H2O + O2 + N-Methyltryptophan => L-Tryptophan + Formaldehyde + Hydrogen peroxide  (all)
   Genes: solA

5. phosphoglycerate dehydrogenase, EC 1.1.1.95
   3-Phospho-D-glycerate + Nicotinamide adenine dinucleotide => 3-Phosphohydroxypyruvate + Nicotinamide adenine dinucleotide - reduced + H+  (all)
   Genes: serA

6. phosphoserine transaminase, EC 2.6.1.52
   3-Phosphohydroxypyruvate + L-Glutamate => O-Phospho-L-serine + 2-Oxoglutarate  (all)
   Genes: serC

7. phosphoserine phosphatase (L-serine), EC 3.1.3.3
   H2O + O-Phospho-L-serine => L-Serine + Phosphate  (all)
   Genes: serB

8. glycine hydroxymethyltransferase, reversible, EC 2.1.2.1
   L-Serine + 5,6,7,8-Tetrahydrofolate <=> H2O + 5,10-Methylenetetrahydrofolate + Glycine  (all)
   Genes: glyA

9. glycine C-acetyltransferase, EC 2.3.1.29
   Acetyl-CoA + Glycine <=> L-2-Amino-3-oxobutanoate + Coenzyme A  (all)
   Genes: kbl

10. L-serine deaminase, EC 4.3.1.17
   L-Serine => Ammonium + Pyruvate  (all)
   Genes: tdcG or sdaA or sdaB or tnaA

11. sarcosine oxidase, EC 1.5.3.1
   H2O + Sarcosine + O2 => Formaldehyde + Hydrogen peroxide + Glycine  (all)
   Genes: solA

12. D-serine deaminase, EC 4.3.1.18
   D-Serine => Ammonium + Pyruvate  (all)
   Genes: dsdA

13. L-threonine dehydrogenase, EC 1.1.1.103
   L-Threonine + Nicotinamide adenine dinucleotide => Nicotinamide adenine dinucleotide - reduced + L-2-Amino-3-oxobutanoate + H+  (all)
   Genes: tdh